One subsystem of AGORA2 Enterococcus faecium 1231408, a genome-scale metabolic model of Enterococcus faecium 1231408, version 2.01: 11 reactions and 17 genes.

1. 3-deoxy-D-arabino-heptulosonate 7-phosphate synthetase, EC 4.1.2.15
   D-Erythrose 4-phosphate + Water + Phosphoenolpyruvate → 2-Dehydro-3-deoxy-D-arabino-heptonate 7-phosphate + hydrogenphosphate  (cytosol)
   Genes: EFUG_RS17440 and unknown genes

2. 3-dehydroquinate synthase, EC 4.2.3.4
   2-Dehydro-3-deoxy-D-arabino-heptonate 7-phosphate → 3-Dehydroquinate + hydrogenphosphate  (cytosol)
   Genes: aroB or EFUG_RS17445

3. 3-dehydroquinate dehydratase, irreversible, EC 4.2.1.10
   3-Dehydroquinate → 3-Dehydroshikimate + Water  (cytosol)
   Genes: EFUG_RS19465

4. shikimate dehydrogenase, EC 1.1.1.25
   3-Dehydroshikimate + proton + Nicotinamide adenine dinucleotide phosphate - reduced ⇌ Nicotinamide adenine dinucleotide phosphate + Shikimate  (cytosol)
   Genes: EFUG_RS08400 or aroE

5. shikimate kinase, EC 2.7.1.71
   ATP + Shikimate → ADP + proton + Shikimate 5-phosphate  (cytosol)
   Genes: 565661.4.2235_1.peg

6. 3-phosphoshikimate 1-carboxyvinyltransferase, EC 2.5.1.19
   Phosphoenolpyruvate + Shikimate 5-phosphate ⇌ 5-O-(1-Carboxyvinyl)-3-phosphoshikimate + hydrogenphosphate  (cytosol)
   Genes: 565661.4.2234_6.peg

7. chorismate synthase, EC 4.2.3.5
   5-O-(1-Carboxyvinyl)-3-phosphoshikimate → chorismate + hydrogenphosphate  (cytosol)
   Genes: 565661.4.2232_9.peg

8. chorismate mutase, EC 5.4.99.5
   chorismate → Prephenate  (cytosol)
   Genes: 565661.4.1007_10.peg

9. L-arogenate:2-oxoglutarate aminotransferase, EC 2.6.1.57
   L-Arogenate + Oxaloacetate ⇌ L-aspartate + Prephenate  (cytosol)
   Genes: 565661.4.160_21.peg or 565661.4.1765_21.peg or 565661.4.2242_21.peg or 565661.4.511_18.peg or 565661.4.528_21.peg or 565661.4.744_21.peg

10. prephenate dehydratase, EC 4.2.1.51
   proton + Prephenate → Carbon dioxide + Water + keto-phenylpyruvate  (cytosol)
   Genes: 565661.4.2236_13.peg

11. Phenylalanine Transaminase, EC 2.6.1.1, 2.6.1.42, 2.6.1.5, 2.6.1.57, 2.6.1.58, 2.6.1.9
   2-Oxoglutarate + L-phenylalanine ⇌ L-glutamate + keto-phenylpyruvate  (cytosol)
   Genes: 565661.4.160_21.peg or 565661.4.1765_21.peg or 565661.4.2242_21.peg or 565661.4.511_18.peg or 565661.4.528_21.peg or 565661.4.744_21.peg

Subsystem: Phenylalanine metabolism